# Sulfur metabolism - Streptococcus iniae YSFST01-82
KEGG pathway siz00920
Organism: Streptococcus iniae YSFST01-82 (Prokaryotes > Bacteria > Bacilli > Streptococcus)
Genes are placed on KEGG's reference pathway by orthology. The organism may not use every step.
Class: Metabolism > Energy metabolism

[Cysteine biosynthesis, serine => cysteine (module M00021, complete in this genome)]
Step 1: L-Serine => O-Acetyl-L-serine. L-Serine + Acetyl-CoA <=> O-Acetyl-L-serine + CoA (R00586, EC 2.3.1.30). Catalysed by serine O-acetyltransferase: SI82_01810.
Step 2: O-Acetyl-L-serine + Hydrogen sulfide => L-Cysteine. O-Acetyl-L-serine + Hydrogen sulfide <=> L-Cysteine + Acetate (R00897, EC 2.5.1.47). Catalysed by cysteine synthase: SI82_07820.

[Further reactions]
- 3'-Phosphoadenylyl sulfate => Adenylyl sulfate. 3'-Phosphoadenylyl sulfate + H2O <=> Adenylyl sulfate + Orthophosphate (R00508, EC 3.1.3.7). Catalysed by bifunctional oligoribonuclease and PAP phosphatase NrnA: SI82_06210.

[Modules complete in this genome]
- Cysteine biosynthesis, serine => cysteine (M00021)
